Fatty Acid Degradation in Faecalibacterium prausnitzii 5 (metagenomic species pangenome msp_0399)
Subsystem of Gut microbiome atlas model msp_0399, a genome-scale metabolic model of Faecalibacterium prausnitzii 5 (metagenomic species pangenome msp_0399). It holds 10 reactions.
The model file names no subsystems; reactions are grouped by the subsystem or pathway that their identifiers have in BiGG, VMH, KEGG or MetaCyc, so a group may be only a fragment of its pathway.

- CoA + Acetoacetyl-CoA -> 2 Acetyl-CoA in the cytosol. Acetyl-CoA:acetyl-CoA C-acetyltransferase (EC 2.3.1.16, 2.3.1.9), no gene assigned.
- FADH2 + (2E)-Hexadecenoyl-CoA -> FAD + Palmitoyl-CoA in the cytosol. Palmitoyl-CoA:oxygen 2-oxidoreductase (EC 1.3.3.6, 1.3.99.3, 1.3.99.13, 1.3.99.-), no gene assigned.
- (S)-3-Hydroxybutyryl-CoA <-> H2O + Crotonyl-CoA in the cytosol. (S)-3-Hydroxybutanoyl-CoA hydro-lyase (EC 4.2.1.17), no gene assigned.
- Crotonyl-CoA + FADH2 -> FAD + Butyryl-CoA in the cytosol. Butanoyl-CoA:oxygen 2-oxidoreductase (EC 1.3.3.6, 1.3.99.2, 1.3.99.3, 1.3.99.-), no gene assigned.
- FADH2 + (2E)-Octenoyl-CoA -> FAD + Octanoyl-CoA in the cytosol. Octanoyl-CoA:oxygen 2-oxidoreductase (EC 1.3.3.6, 1.3.99.3, 1.3.99.13, 1.3.99.-), no gene assigned.
- FADH2 + (2E)-Dodecenoyl-CoA -> FAD + Lauroyl-CoA in the cytosol. Lauroyl-CoA:(acceptor) 2,3-oxidoreductase (EC 1.3.3.6, 1.3.99.3, 1.3.99.13, 1.3.99.-), no gene assigned.
- FADH2 + (2E)-Tetradecenoyl-CoA -> FAD + Myristoyl-CoA in the cytosol. Tetradecanoyl-CoA:(acceptor) 2,3-oxidoreductase (EC 1.3.3.6, 1.3.99.3, 1.3.99.13, 1.3.99.-), no gene assigned.
- FADH2 + (2E)-Hexenoyl-CoA -> FAD + Hexanoyl-CoA in the cytosol. Hexanoyl-CoA:(acceptor) 2,3-oxidoreductase (EC 1.3.3.6, 1.3.99.2, 1.3.99.3, 1.3.99.13, 1.3.99.-), no gene assigned.
- FADH2 + (2E)-Decenoyl-CoA -> FAD + Decanoyl-CoA in the cytosol. Decanoyl-CoA:(acceptor) 2,3-oxidoreductase (EC 1.3.3.6, 1.3.99.3, 1.3.99.13, 1.3.99.-), no gene assigned.
- NADH + H+ + RCHO -> NAD + 1-Alcohol in the cytosol. primary_alcohol:NAD+ oxidoreductase (EC 1.1.1.1, 1.1.1.71), no gene assigned.